A KEGG organism pathway
Organism: Mannheimia haemolytica 89010807N (Prokaryotes > Bacteria > other Gammaproteobacteria > Mannheimia)
Projected from a reference pathway through KEGG orthologs, so not all of it need apply to this organism.

[Genes]
* WC39_06085: ssDNA exonuclease RecJ [K07462; EC 3.1.-.-]
* WC39_04570: single-stranded DNA-binding protein [K03111]
* WC39_05810: single-stranded DNA-binding protein [K03111]
* WC39_06395: single-stranded DNA-binding protein [K03111]
* WC39_07915: single-stranded DNA-binding protein [K03111]
* WC39_08290: single-stranded DNA-binding protein [K03111]
* recF (WC39_03650): recombination protein F [K03629]
* recO (WC39_05040): DNA repair protein RecO [K03584]
* recR (WC39_03660): recombination protein RecR [K06187]
* WC39_03080: recombinase RecA [K03553]
* WC39_05620: DNA polymerase I [K02335; EC 2.7.7.7]
* WC39_03725: Holliday junction ATP-dependent DNA helicase RuvA [K03550]
* ruvB (WC39_03720): ATP-dependent DNA helicase RuvB [K03551; EC 5.6.2.4]
* ruvC (WC39_10980): Holliday junction resolvase [K01159; EC 3.1.21.10]
* WC39_00385: ATP-dependent DNA helicase RecG [K03655; EC 5.6.2.4]
* WC39_01110: ATP-dependent DNA helicase RecG [K03655; EC 5.6.2.4]
* WC39_02120: transcriptional regulator [K03655; EC 5.6.2.4]
* WC39_09515: exodeoxyribonuclease V subunit beta [K03582; EC 3.1.11.5]
* WC39_12315: exodeoxyribonuclease V subunit gamma [K03583; EC 3.1.11.5]
* WC39_03905: exodeoxyribonuclease V subunit alpha [K03581; EC 3.1.11.5]
* dnaE (WC39_04195): DNA polymerase III subunit alpha [K02337; EC 2.7.7.7]
* WC39_02930: DNA polymerase III subunit beta [K02338; EC 2.7.7.7]
* WC39_10315: DNA polymerase III subunit gamma/tau [K02343; EC 2.7.7.7]
* WC39_08800: DNA polymerase III subunit delta [K02340; EC 2.7.7.7]
* WC39_01530: DNA polymerase III subunit delta' [K02341; EC 2.7.7.7]
* WC39_10385: DNA polymerase III subunit epsilon [K02342; EC 2.7.7.7]
* WC39_02435: DNA polymerase III subunit chi [K02339; EC 2.7.7.7]
* WC39_02285: DNA polymerase III subunit psi [K02344; EC 2.7.7.7]
* WC39_04000: primosomal protein N' [K04066; EC 5.6.2.4]
* WC39_10400: primosomal replication protein N [K02686]

The pathway described above: Homologous recombination - Mannheimia haemolytica 89010807N
KEGG pathway mhaq03440
Class: Genetic Information Processing > Replication and repair

Homologous recombination (HR) is essential for the accurate repair of DNA double-strand breaks (DSBs), potentially lethal lesions. HR takes place in the late S-G2 phase of the cell cycle and involves the generation of a single-stranded region of DNA, followed by strand invasion, formation of a Holliday junction, DNA synthesis using the intact strand as a template, branch migration and resolution. It is investigated that RecA/Rad51 family proteins play a central role. The breast cancer susceptibility protein Brca2 and the RecQ helicase BLM (Bloom syndrome mutated) are tumor suppressors that maintain genome integrity, at least in part, through HR.
